Microbial metabolism in diverse environments - Achromobacter xylosoxidans NH44784-1996 (part 1 of 2)
KEGG pathway axo01120
Organism: Achromobacter xylosoxidans NH44784-1996 (Prokaryotes > Bacteria > Betaproteobacteria > Achromobacter)
Genes are placed on KEGG's reference pathway by orthology. The organism may not use every step.
Class: Pathway map

[Methylcitrate cycle (module M00982, complete in this genome)]
Step 1: Oxaloacetate + Propanoyl-CoA <=> 2-Methylcitrate. 2-Methylcitrate + CoA <=> Propanoyl-CoA + Oxaloacetate + H2O (R00931, EC 2.3.3.5). Catalysed by 2-methylcitrate synthase: NH44784_004541.
Step 2: 2-Methylcitrate <=> 2-Methyl-trans-aconitate. 2-Methylcitrate <=> 2-Methyl-trans-aconitate + H2O (R11263, EC 4.2.1.117). Catalysed by 2-methylcitrate dehydratase (2-methyl-trans-aconitate forming): NH44784_028591.
Step 3: 2-Methyl-trans-aconitate <=> (Z)-But-2-ene-1,2,3-tricarboxylate (R11264, EC 5.3.3.-). Catalysed by 2-methylaconitate isomerase: NH44784_028581.
Alternative to steps 2-3: 2-Methylcitrate <=> (Z)-But-2-ene-1,2,3-tricarboxylate. 2-Methylcitrate <=> (Z)-But-2-ene-1,2,3-tricarboxylate + H2O (R04424, EC 4.2.1.79). Catalysed by 2-methylcitrate dehydratase: NH44784_004551.
Step 4: (Z)-But-2-ene-1,2,3-tricarboxylate <=> (2S,3R)-3-Hydroxybutane-1,2,3-tricarboxylate. (2S,3R)-3-Hydroxybutane-1,2,3-tricarboxylate <=> (Z)-But-2-ene-1,2,3-tricarboxylate + H2O (R04425, EC 4.2.1.99). Catalysed by aconitate hydratase 2 / 2-methylisocitrate dehydratase: NH44784_036531; aconitate hydratase A / 2-methylisocitrate dehydratase: NH44784_032441, NH44784_060381.
Step 5: (2S,3R)-3-Hydroxybutane-1,2,3-tricarboxylate <=> Succinate. (2S,3R)-3-Hydroxybutane-1,2,3-tricarboxylate <=> Pyruvate + Succinate (R00409, EC 4.1.3.30). Catalysed by isocitrate/methylisocitrate lyase: NH44784_063551; methylisocitrate lyase: NH44784_004531.
Step 6: Succinate <=> Fumarate. Quinone + Succinate <=> Hydroquinone + Fumarate (R02164, EC 1.3.5.1). Catalysed by succinate dehydrogenase flavoprotein subunit: NH44784_004481; succinate dehydrogenase iron-sulfur subunit: NH44784_004471; succinate dehydrogenase cytochrome b subunit: NH44784_004501; succinate dehydrogenase membrane anchor subunit: NH44784_004491.
Step 7: Fumarate <=> (S)-Malate. (S)-Malate <=> Fumarate + H2O (R01082, EC 4.2.1.2). Catalysed by fumarate hydratase, class I: NH44784_012591, NH44784_028431; fumarate hydratase, class II: NH44784_012261.
Step 8: (S)-Malate <=> Oxaloacetate. (S)-Malate + NAD+ <=> Oxaloacetate + NADH + H+ (R00342, EC 1.1.1.37). Catalysed by malate dehydrogenase: NH44784_004521. Alternatively: (S)-Malate + Quinone <=> Oxaloacetate + Hydroquinone (R00361, EC 1.1.5.4). Catalysed by malate dehydrogenase (quinone): NH44784_047461.

[Nicotinate degradation, nicotinate => fumarate (module M00622, complete in this genome)]
Step 1: Nicotinate <=> 6-Hydroxynicotinate. Nicotinate + H2O + 2 Ferricytochrome <=> 6-Hydroxynicotinate + 2 Ferrocytochrome + 2 H+ (R09473, EC 1.17.2.1). Catalysed by nicotinate dehydrogenase subunit A: NH44784_051871; nicotinate dehydrogenase subunit B: NH44784_051861, NH44784_051931.
Step 2: 6-Hydroxynicotinate <=> 2,5-Dihydroxypyridine. 6-Hydroxynicotinate + NADH + Oxygen + H+ <=> 2,5-Dihydroxypyridine + NAD+ + CO2 + H2O (R08764, EC 1.14.13.114). Catalysed by 6-hydroxynicotinate 3-monooxygenase: NH44784_051881.
Step 3: 2,5-Dihydroxypyridine <=> N-Formylmaleamic acid. 2,5-Dihydroxypyridine + Oxygen <=> N-Formylmaleamic acid (R09125, EC 1.13.11.9). Catalysed by 2,5-dihydroxypyridine 5,6-dioxygenase: NH44784_051911.
Step 4: N-Formylmaleamic acid <=> Maleamate. N-Formylmaleamic acid + H2O <=> Maleamate + Formate (R09126, EC 3.5.1.106). Catalysed by N-formylmaleamate deformylase: NH44784_051901.
Step 5: Maleamate <=> Maleic acid. Maleic acid + Ammonia <=> Maleamate + H2O (R03540, EC 3.5.1.107). Catalysed by maleamate amidohydrolase: NH44784_051921.
Step 6: Maleic acid <=> Fumarate (R01087, EC 5.2.1.1). Catalysed by maleate isomerase: NH44784_018121.

[Pentose phosphate pathway, non-oxidative phase, fructose-6P => ribose-5P (module M00007, complete in this genome)]
Step 1: D-Fructose 6-phosphate + D-Glyceraldehyde 3-phosphate <=> D-Erythrose 4-phosphate + D-Xylulose 5-phosphate (R01067, EC 2.2.1.1). Catalysed by transketolase: NH44784_034391, NH44784_060171, NH44784_060181.
Step 2: D-Erythrose 4-phosphate + D-Fructose 6-phosphate <=> Sedoheptulose 7-phosphate + D-Glyceraldehyde 3-phosphate. Sedoheptulose 7-phosphate + D-Glyceraldehyde 3-phosphate <=> D-Erythrose 4-phosphate + D-Fructose 6-phosphate (R08575, EC 2.2.1.2). Catalysed by transaldolase: NH44784_035561.
Step 3: Sedoheptulose 7-phosphate + D-Glyceraldehyde 3-phosphate <=> D-Ribose 5-phosphate + D-Xylulose 5-phosphate (R01641, EC 2.2.1.1). Catalysed by transketolase: NH44784_034391, NH44784_060171, NH44784_060181.
Step 4: D-Xylulose 5-phosphate <=> D-Ribulose 5-phosphate. D-Ribulose 5-phosphate <=> D-Xylulose 5-phosphate (R01529, EC 5.1.3.1). Catalysed by ribulose-phosphate 3-epimerase: NH44784_018231.
Step 5: D-Ribulose 5-phosphate <=> D-Ribose 5-phosphate. Reaction R01056. No gene is listed for this step.

[Dissimilatory nitrate reduction, nitrate => ammonia (module M00530, complete in this genome)]
Step 1: Nitrate => Nitrite. Nitrite + Acceptor + H2O <=> Nitrate + Reduced acceptor (R00798, EC 1.7.99.-). Catalysed by nitrate reductase / nitrite oxidoreductase, alpha subunit: NH44784_049271; nitrate reductase / nitrite oxidoreductase, beta subunit: NH44784_049261; nitrate reductase gamma subunit: NH44784_049241; nitrate reductase (cytochrome): NH44784_040731; nitrate reductase (cytochrome), electron transfer subunit: NH44784_040721. Alternatively: Nitrate + Hydroquinone <=> Nitrite + Quinone + H2O (R09497, EC 1.7.5.1). Catalysed by nitrate reductase / nitrite oxidoreductase, alpha subunit: NH44784_049271; nitrate reductase / nitrite oxidoreductase, beta subunit: NH44784_049261; nitrate reductase gamma subunit: NH44784_049241. Alternatively: 2 Ferrocytochrome + Nitrate <=> 2 Ferricytochrome + Nitrite + H2O (R03071, EC 1.9.6.1). Catalysed by nitrate reductase (cytochrome): NH44784_040731.
Step 2: Nitrite <=> Ammonia. Ammonia + 3 NAD+ + 2 H2O <=> Nitrite + 3 NADH + 3 H+ (R00787, EC 1.7.1.15). Catalysed by nitrite reductase (NADH) large subunit: NH44784_031841; nitrite reductase (NADH) small subunit: NH44784_031851.

[Phosphate acetyltransferase-acetate kinase pathway, acetyl-CoA => acetate (module M00579, complete in this genome)]
Step 1: Acetyl-CoA <=> Acetyl phosphate. Acetyl-CoA + Orthophosphate <=> CoA + Acetyl phosphate (R00230, EC 2.3.1.8). Catalysed by phosphate acetyltransferase: NH44784_034461, NH44784_049991.
Step 2: Acetyl phosphate <=> Acetate. ATP + Acetate <=> ADP + Acetyl phosphate (R00315, EC 2.7.2.1). Catalysed by acetate kinase: NH44784_034451.

[Reductive pentose phosphate cycle (Calvin cycle) (module M00165, partly present)]
Step 1: CO2 + D-Ribulose 1,5-bisphosphate <=> 3-Phospho-D-glycerate. Reaction R00024. No gene is listed for this step.
Step 2: 3-Phospho-D-glycerate <=> 3-Phospho-D-glyceroyl phosphate. ATP + 3-Phospho-D-glycerate <=> ADP + 3-Phospho-D-glyceroyl phosphate (R01512, EC 2.7.2.3). Catalysed by phosphoglycerate kinase: NH44784_034411.
Step 3: 3-Phospho-D-glyceroyl phosphate <=> D-Glyceraldehyde 3-phosphate. D-Glyceraldehyde 3-phosphate + Orthophosphate + NAD+ <=> 3-Phospho-D-glyceroyl phosphate + NADH + H+ (R01061, EC 1.2.1.12). Catalysed by glyceraldehyde 3-phosphate dehydrogenase (phosphorylating): NH44784_034401.
Step 4: D-Glyceraldehyde 3-phosphate <=> Glycerone phosphate (R01015, EC 5.3.1.1). Catalysed by triosephosphate isomerase (TIM): NH44784_006921.
Step 5: D-Glyceraldehyde 3-phosphate + Glycerone phosphate <=> D-Fructose 1,6-bisphosphate. D-Fructose 1,6-bisphosphate <=> Glycerone phosphate + D-Glyceraldehyde 3-phosphate (R01068, EC 4.1.2.13). Catalysed by fructose-bisphosphate aldolase, class II: NH44784_034901.
Step 6: D-Fructose 1,6-bisphosphate <=> D-Fructose 6-phosphate. D-Fructose 1,6-bisphosphate + H2O <=> D-Fructose 6-phosphate + Orthophosphate (R00762, EC 3.1.3.11). Catalysed by fructose-1,6-bisphosphatase I: NH44784_001951.
Step 7: D-Fructose 6-phosphate + D-Glyceraldehyde 3-phosphate <=> D-Erythrose 4-phosphate + D-Xylulose 5-phosphate. Reaction R01067 (NH44784_034391, NH44784_060171, NH44784_060181), as in step 1 of module M00007.
Step 8: D-Erythrose 4-phosphate + Glycerone phosphate <=> Sedoheptulose 1,7-bisphosphate. Sedoheptulose 1,7-bisphosphate <=> Glycerone phosphate + D-Erythrose 4-phosphate (R01829, EC 4.1.2.13). Catalysed by fructose-bisphosphate aldolase, class II: NH44784_034901.
Step 9: From the product of step 7: D-Erythrose 4-phosphate + D-Fructose 6-phosphate <=> Sedoheptulose 7-phosphate + D-Glyceraldehyde 3-phosphate. Reaction R08575 (NH44784_035561), as in step 2 of module M00007.
Step 10: From the product of step 8: Sedoheptulose 1,7-bisphosphate <=> Sedoheptulose 7-phosphate. Reaction R01845. No gene is listed for this step.
Step 11: Sedoheptulose 7-phosphate + D-Glyceraldehyde 3-phosphate <=> D-Ribose 5-phosphate + D-Xylulose 5-phosphate. Reaction R01641 (NH44784_034391, NH44784_060171, NH44784_060181), as in step 3 of module M00007.
Step 12: D-Ribose 5-phosphate <=> D-Ribulose 5-phosphate. Reaction R01056. No gene is listed for this step.
Step 13: From the product of step 11: D-Xylulose 5-phosphate <=> D-Ribulose 5-phosphate. Reaction R01529 (NH44784_018231), as in step 4 of module M00007.
Step 14: D-Ribulose 5-phosphate <=> D-Ribulose 1,5-bisphosphate. Reaction R01523. No gene is listed for this step.

[Reductive citrate cycle (Arnon-Buchanan cycle) (module M00173, partly present)]
Step 1: Acetyl-CoA <=> Pyruvate. Reaction R01196 or R10866. No gene is listed for this step.
Step 2: Pyruvate <=> Phosphoenolpyruvate. ATP + Pyruvate + H2O <=> AMP + Phosphoenolpyruvate + Orthophosphate (R00199, EC 2.7.9.2). Catalysed by pyruvate, water dikinase: NH44784_043401.
Step 3: Phosphoenolpyruvate <=> Oxaloacetate. Orthophosphate + Oxaloacetate <=> H2O + Phosphoenolpyruvate + CO2 (R00345, EC 4.1.1.31). Catalysed by phosphoenolpyruvate carboxylase: NH44784_026901.
Step 4: Oxaloacetate <=> (S)-Malate. Reaction R00342 (NH44784_004521), as in step 8 of module M00982.
Step 5: (S)-Malate <=> Fumarate. Reaction R01082 (NH44784_012591, NH44784_028431, NH44784_012261), as in step 7 of module M00982.
Step 6: Fumarate <=> Succinate. Reaction R02164 (NH44784_004481, NH44784_004471, NH44784_004501, NH44784_004491), as in step 6 of module M00982.
Step 7: Succinate <=> Succinyl-CoA. ATP + Succinate + CoA <=> ADP + Orthophosphate + Succinyl-CoA (R00405, EC 6.2.1.5). Catalysed by succinyl-CoA synthetase alpha subunit: NH44784_002221; succinyl-CoA synthetase beta subunit: NH44784_002231.
Step 8: Succinyl-CoA <=> 2-Oxoglutarate. Reaction R01197. No gene is listed for this step.
Step 9: 2-Oxoglutarate <=> Isocitrate. Isocitrate + NADP+ <=> 2-Oxoglutarate + CO2 + NADPH + H+ (R00267, EC 1.1.1.42). Catalysed by isocitrate dehydrogenase: NH44784_008091, NH44784_048311.
Step 10: Isocitrate <=> cis-Aconitate. Isocitrate <=> cis-Aconitate + H2O (R01900, EC 4.2.1.3). Catalysed by aconitate hydratase: NH44784_032441, NH44784_060381; aconitate hydratase 2 / 2-methylisocitrate dehydratase: NH44784_036531.
Step 11: cis-Aconitate <=> Citrate. Citrate <=> cis-Aconitate + H2O (R01325, EC 4.2.1.3). Catalysed by aconitate hydratase: NH44784_032441, NH44784_060381; aconitate hydratase 2 / 2-methylisocitrate dehydratase: NH44784_036531.
Step 12: Citrate <=> (3S)-Citryl-CoA. Reaction R01322. No gene is listed for this step.
Step 13: (3S)-Citryl-CoA <=> Oxaloacetate + Acetyl-CoA. Reaction R00354. No gene is listed for this step.

[Pentose phosphate pathway (Pentose phosphate cycle) (module M00004, partly present)]
Step 1: beta-D-Glucose 6-phosphate <=> D-Glucono-1,5-lactone 6-phosphate. Reaction R02736 or R10907. No gene is listed for this step.
Step 2: D-Glucono-1,5-lactone 6-phosphate <=> 6-Phospho-D-gluconate. D-Glucono-1,5-lactone 6-phosphate + H2O <=> 6-Phospho-D-gluconate (R02035, EC 3.1.1.31). Catalysed by 6-phosphogluconolactonase: NH44784_064051.
Step 3: 6-Phospho-D-gluconate <=> D-Ribulose 5-phosphate. Reaction R01528 or R10221. No gene is listed for this step.
Step 4: D-Ribulose 5-phosphate <=> D-Xylulose 5-phosphate. Reaction R01529 (NH44784_018231), as in step 4 of module M00007.
Step 5: From the product of step 3: D-Ribulose 5-phosphate <=> D-Ribose 5-phosphate. Reaction R01056. No gene is listed for this step.
Step 6: D-Ribose 5-phosphate + D-Xylulose 5-phosphate <=> Sedoheptulose 7-phosphate + D-Glyceraldehyde 3-phosphate. Reaction R01641 (NH44784_034391, NH44784_060171, NH44784_060181), as in step 3 of module M00007.
Step 7: Sedoheptulose 7-phosphate + D-Glyceraldehyde 3-phosphate <=> D-Erythrose 4-phosphate + D-Fructose 6-phosphate. Reaction R08575 (NH44784_035561), as in step 2 of module M00007.
Step 8: D-Erythrose 4-phosphate + D-Xylulose 5-phosphate <=> D-Fructose 6-phosphate + D-Glyceraldehyde 3-phosphate. Reaction R01067 (NH44784_034391, NH44784_060171, NH44784_060181), as in step 1 of module M00007.
Step 9: D-Fructose 6-phosphate <=> alpha-D-Glucose 6-phosphate. alpha-D-Glucose 6-phosphate <=> D-Fructose 6-phosphate (R13199, EC 5.3.1.9). Catalysed by glucose-6-phosphate isomerase: NH44784_029561, NH44784_059661, NH44784_060871.
Step 10: alpha-D-Glucose 6-phosphate <=> beta-D-Glucose 6-phosphate (R02739, EC 5.3.1.9). Catalysed by glucose-6-phosphate isomerase: NH44784_029561, NH44784_059661, NH44784_060871.

[Phenylacetate degradation, phenylaxetate => acetyl-CoA/succinyl-CoA (module M00878, partly present)]
Step 1: Phenylacetic acid <=> Phenylacetyl-CoA. Reaction R02539. No gene is listed for this step.
Step 2: Phenylacetyl-CoA <=> 2-(1,2-Epoxy-1,2-dihydrophenyl)acetyl-CoA. Phenylacetyl-CoA + Oxygen + NADPH + H+ <=> 2-(1,2-Epoxy-1,2-dihydrophenyl)acetyl-CoA + H2O + NADP+ (R09838, EC 1.14.13.149). Catalysed by ring-1,2-phenylacetyl-CoA epoxidase subunit PaaA: NH44784_003291; ring-1,2-phenylacetyl-CoA epoxidase subunit PaaB: NH44784_003281; ring-1,2-phenylacetyl-CoA epoxidase subunit PaaC: NH44784_003271; ring-1,2-phenylacetyl-CoA epoxidase subunit PaaD: NH44784_003261; ring-1,2-phenylacetyl-CoA epoxidase subunit PaaE: NH44784_003251.
Step 3: 2-(1,2-Epoxy-1,2-dihydrophenyl)acetyl-CoA <=> 2-Oxepin-2(3H)-ylideneacetyl-CoA (R09837, EC 5.3.3.18). Catalysed by 2-(1,2-epoxy-1,2-dihydrophenyl)acetyl-CoA isomerase: NH44784_003231, NH44784_012441, NH44784_036001, NH44784_036011, NH44784_054691.
Step 4: 2-Oxepin-2(3H)-ylideneacetyl-CoA <=> 3-Oxo-5,6-dehydrosuberyl-CoA semialdehyde. Reaction R09836. No gene is listed for this step.
Step 5: 3-Oxo-5,6-dehydrosuberyl-CoA semialdehyde <=> 3-Oxo-5,6-dehydrosuberyl-CoA. Reaction R09820. No gene is listed for this step.
Step 6: 3-Oxo-5,6-dehydrosuberyl-CoA <=> 5-Carboxy-2-pentenoyl-CoA. 3-Oxo-5,6-dehydrosuberyl-CoA + CoA <=> 5-Carboxy-2-pentenoyl-CoA + Acetyl-CoA (R09839, EC 2.3.1.223). Catalysed by 2-(1,2-epoxy-1,2-dihydrophenyl)acetyl-CoA isomerase: NH44784_003231, NH44784_012441, NH44784_036001, NH44784_036011, NH44784_054691.
Step 7: 5-Carboxy-2-pentenoyl-CoA <=> (3S)-3-Hydroxyadipyl-CoA. 5-Carboxy-2-pentenoyl-CoA + H2O <=> (3S)-3-Hydroxyadipyl-CoA (R06942, EC 4.2.1.17). Catalysed by enoyl-CoA hydratase: NH44784_018051; 3-hydroxyacyl-CoA dehydrogenase / enoyl-CoA hydratase / 3-hydroxybutyryl-CoA epimerase: NH44784_061101.
Step 8: (3S)-3-Hydroxyadipyl-CoA <=> 3-Oxoadipyl-CoA. (3S)-3-Hydroxyadipyl-CoA + NAD+ <=> 3-Oxoadipyl-CoA + NADH + H+ (R06941, EC 1.1.1.157, 1.1.1.35). Catalysed by 3-hydroxybutyryl-CoA dehydrogenase: NH44784_017631, NH44784_026891, NH44784_036121, NH44784_036131, NH44784_040771, NH44784_057831; 3-hydroxyacyl-CoA dehydrogenase / enoyl-CoA hydratase / 3-hydroxybutyryl-CoA epimerase: NH44784_061101.
Step 9: 3-Oxoadipyl-CoA <=> Succinyl-CoA. Succinyl-CoA + Acetyl-CoA <=> CoA + 3-Oxoadipyl-CoA (R00829, EC 2.3.1.16, 2.3.1.174). Catalysed by acetyl-CoA acyltransferase: NH44784_051741, NH44784_054621, NH44784_061131; 3-oxoadipyl-CoA thiolase: NH44784_056361.

[Denitrification, nitrate => nitrogen (module M00529, partly present)]
Step 1: Nitrate <=> Nitrite. Reaction R00798 (NH44784_049271, NH44784_049261, NH44784_049241, NH44784_040731, NH44784_040721), as in step 1 of module M00530.
Alternative to step 1: Nitrate => Nitrite. Reaction R03071 (NH44784_040731), as in step 1 of module M00530.
Step 2: Nitrite <=> Nitric oxide. Nitric oxide + H2O + Ferricytochrome c <=> Nitrite + Ferrocytochrome c + H+ (R00783, EC 1.7.2.1). Catalysed by nitrite reductase (NO-forming): NH44784_040031. Alternatively: Nitric oxide + H2O + Oxidized azurin <=> Nitrite + Reduced azurin + H+ (R00785, EC 1.7.2.1). Catalysed by nitrite reductase (NO-forming): NH44784_040031.
Step 3: Nitric oxide <=> Nitrous oxide. 2 Nitric oxide + 2 Ferrocytochrome c + 2 H+ <=> Nitrous oxide + 2 Ferricytochrome c + H2O (R00294, EC 1.7.2.5). Catalysed by nitric oxide reductase subunit B: NH44784_039991.
Step 4: Nitrous oxide <=> Nitrogen. Nitrogen + 2 Ferricytochrome c + H2O <=> Nitrous oxide + 2 Ferrocytochrome c + 2 H+ (R02804, EC 1.7.2.4). Catalysed by nitrous-oxide reductase: NH44784_061791.

[Ectoine biosynthesis, aspartate => ectoine (module M00033, partly present)]
Step 1: L-Aspartate <=> 4-Phospho-L-aspartate. ATP + L-Aspartate <=> ADP + 4-Phospho-L-aspartate (R00480, EC 2.7.2.4). Catalysed by aspartate kinase: NH44784_061661.
Step 2: 4-Phospho-L-aspartate <=> L-Aspartate 4-semialdehyde. L-Aspartate 4-semialdehyde + Orthophosphate + NADP+ <=> 4-Phospho-L-aspartate + NADPH + H+ (R02291, EC 1.2.1.11). Catalysed by aspartate-semialdehyde dehydrogenase: NH44784_038501.
Step 3: L-Aspartate 4-semialdehyde <=> L-2,4-Diaminobutanoate. L-Glutamate + L-Aspartate 4-semialdehyde <=> 2-Oxoglutarate + L-2,4-Diaminobutanoate (R06977, EC 2.6.1.76). Catalysed by diaminobutyrate-2-oxoglutarate transaminase: NH44784_037271.
Step 4: L-2,4-Diaminobutanoate <=> N(gamma)-Acetyldiaminobutyrate. Reaction R06978. No gene is listed for this step.
Step 5: N(gamma)-Acetyldiaminobutyrate <=> Ectoine. N(gamma)-Acetyldiaminobutyrate <=> H2O + Ectoine (R06979, EC 4.2.1.108). Catalysed by L-ectoine synthase: NH44784_037281.

[Homoprotocatechuate degradation, homoprotocatechuate => 2-oxohept-3-enedioate (module M00533, partly present)]
Step 1: 3,4-Dihydroxyphenylacetate <=> 2-Hydroxy-5-carboxymethylmuconate semialdehyde. 3,4-Dihydroxyphenylacetate + Oxygen <=> 2-Hydroxy-5-carboxymethylmuconate semialdehyde (R03303, EC 1.13.11.15). Catalysed by 3,4-dihydroxyphenylacetate 2,3-dioxygenase: NH44784_056731.
Step 2: 2-Hydroxy-5-carboxymethylmuconate semialdehyde <=> 5-Carboxymethyl-2-hydroxymuconate. 2-Hydroxy-5-carboxymethylmuconate semialdehyde + NAD+ + H2O <=> 5-Carboxymethyl-2-hydroxymuconate + NADH + H+ (R04418, EC 1.2.1.60). Catalysed by 5-carboxymethyl-2-hydroxymuconic-semialdehyde dehydrogenase: NH44784_056741.
Step 3: 5-Carboxymethyl-2-hydroxymuconate <=> 5-Carboxy-2-oxohept-3-enedioate. Reaction R04379. No gene is listed for this step.
Step 4: 5-Carboxy-2-oxohept-3-enedioate <=> 2-Hydroxyhepta-2,4-dienedioate. 5-Carboxy-2-oxohept-3-enedioate <=> 2-Hydroxyhepta-2,4-dienedioate + CO2 (R04380, EC 4.1.1.68). Catalysed by 5-oxopent-3-ene-1,2,5-tricarboxylate decarboxylase / 2-hydroxyhepta-2,4-diene-1,7-dioate isomerase: NH44784_056751, NH44784_056761.
Step 5: 2-Hydroxyhepta-2,4-dienedioate <=> 2-Oxohept-3-enedioate. 2-Oxohept-3-enedioate <=> 2-Hydroxyhepta-2,4-dienedioate (R04134, EC 5.3.3.-). Catalysed by 5-oxopent-3-ene-1,2,5-tricarboxylate decarboxylase / 2-hydroxyhepta-2,4-diene-1,7-dioate isomerase: NH44784_056751, NH44784_056761.

[Semi-phosphorylative Entner-Doudoroff pathway, gluconate => glycerate-3P (module M00308, partly present)]
Step 1: D-Gluconic acid <=> 2-Dehydro-3-deoxy-D-gluconate. Reaction R01538. No gene is listed for this step.
Step 2: 2-Dehydro-3-deoxy-D-gluconate <=> 2-Dehydro-3-deoxy-6-phospho-D-gluconate. ATP + 2-Dehydro-3-deoxy-D-gluconate <=> ADP + 2-Dehydro-3-deoxy-6-phospho-D-gluconate (R01541, EC 2.7.1.45). Catalysed by 2-dehydro-3-deoxygluconokinase: NH44784_011831.
Step 3: 2-Dehydro-3-deoxy-6-phospho-D-gluconate <=> D-Glyceraldehyde 3-phosphate + Pyruvate (R05605, EC 4.1.2.14). Catalysed by 2-dehydro-3-deoxyphosphogluconate aldolase / (4S)-4-hydroxy-2-oxoglutarate aldolase: NH44784_011841.
Step 4: D-Glyceraldehyde 3-phosphate <=> 3-Phospho-D-glyceroyl phosphate. Reaction R01061 (NH44784_034401), as in step 3 of module M00165.
Step 5: 3-Phospho-D-glyceroyl phosphate <=> 3-Phospho-D-glycerate. Reaction R01512 (NH44784_034411), as in step 2 of module M00165.

[Assimilatory sulfate reduction, sulfate => H2S (module M00176, partly present)]
Step 1: Sulfate <=> Adenylyl sulfate. ATP + Sulfate <=> Diphosphate + Adenylyl sulfate (R00529, EC 2.7.7.4). Catalysed by sulfate adenylyltransferase subunit 1: NH44784_003401; sulfate adenylyltransferase subunit 2: NH44784_003411.
Step 2: Adenylyl sulfate <=> 3'-Phosphoadenylyl sulfate. Reaction R00509. No gene is listed for this step.
Step 3: 3'-Phosphoadenylyl sulfate <=> Sulfite. Thioredoxin + 3'-Phosphoadenylyl sulfate <=> Thioredoxin disulfide + Sulfite + Adenosine 3',5'-bisphosphate (R02021, EC 1.8.4.8). Catalysed by phosphoadenosine phosphosulfate reductase: NH44784_003421.
Step 4: Sulfite <=> Hydrogen sulfide. Hydrogen sulfide + 3 NADP+ + 3 H2O <=> Sulfite + 3 NADPH + 3 H+ (R00858, EC 1.8.1.2). Catalysed by sulfite reductase (NADPH) flavoprotein alpha-component: NH44784_031831; sulfite reductase (NADPH) hemoprotein beta-component: NH44784_026471.

[Catechol ortho-cleavage, catechol => 3-oxoadipate (module M00568, partly present)]
Step 1: Catechol <=> cis,cis-Muconate. Reaction R00817. No gene is listed for this step.
Step 2: cis,cis-Muconate <=> (S)-5-Oxo-2,5-dihydrofuran-2-acetate (R06989, EC 5.5.1.1). Catalysed by muconate cycloisomerase: NH44784_048941.
Step 3: (S)-5-Oxo-2,5-dihydrofuran-2-acetate <=> 2-Oxo-2,3-dihydrofuran-5-acetate (R06990, EC 5.3.3.4). Catalysed by muconolactone D-isomerase: NH44784_026821.
Step 4: 2-Oxo-2,3-dihydrofuran-5-acetate <=> 3-Oxoadipate. 2-Oxo-2,3-dihydrofuran-5-acetate + H2O <=> 3-Oxoadipate (R02991, EC 3.1.1.24). Catalysed by 3-oxoadipate enol-lactonase: NH44784_018141, NH44784_026801.

[Dimethylsulfoniopropionate (DMSP) degradation, demethylation pathway, DMSP => methanethiol (module M00990, partly present)]
Step 1: S,S-Dimethyl-beta-propiothetin <=> 3-(Methylthio)propanoate. Reaction R10333. No gene is listed for this step.
Step 2: 3-(Methylthio)propanoate <=> 3-(Methylthio)propanoyl-CoA. ATP + 3-(Methylthio)propanoate + CoA <=> AMP + Diphosphate + 3-(Methylthio)propanoyl-CoA (R10820, EC 6.2.1.44). Catalysed by 3-(methylthio)propionyl---CoA ligase: NH44784_021001, NH44784_031041, NH44784_039951.
Step 3: 3-(Methylthio)propanoyl-CoA <=> 3-(Methylthio)acryloyl-CoA. 3-(Methylthio)propanoyl-CoA + Acceptor <=> 3-(Methylthio)acryloyl-CoA + Reduced acceptor (R11130, EC 1.3.99.41). Catalysed by 3-(methylsulfanyl)propanoyl-CoA dehydrogenase: NH44784_003481, NH44784_039941.
Step 4: 3-(Methylthio)acryloyl-CoA <=> Methanethiol + Acetaldehyde. Reaction R10936. No gene is listed for this step.

[Further reactions]
Acetyl-CoA <=> Malonyl-CoA. ATP + Acetyl-CoA + HCO3- <=> ADP + Orthophosphate + Malonyl-CoA (R00742, EC 6.4.1.2). Catalysed by acetyl-CoA carboxylase, biotin carboxylase subunit: NH44784_015471, NH44784_019871; acetyl-CoA carboxylase biotin carboxyl carrier protein: NH44784_015481, NH44784_019881.
3-Hydroxypropionyl-CoA <=> Propenoyl-CoA. 3-Hydroxypropionyl-CoA <=> Propenoyl-CoA + H2O (R03045, EC 4.2.1.17). Catalysed by enoyl-CoA hydratase: NH44784_018051; 3-hydroxyacyl-CoA dehydrogenase / enoyl-CoA hydratase / 3-hydroxybutyryl-CoA epimerase: NH44784_061101.
Crotonoyl-CoA <=> (S)-3-Hydroxybutanoyl-CoA. (S)-3-Hydroxybutanoyl-CoA <=> Crotonoyl-CoA + H2O (R03026, EC 4.2.1.17). Catalysed by enoyl-CoA hydratase: NH44784_018051; 3-hydroxyacyl-CoA dehydrogenase / enoyl-CoA hydratase / 3-hydroxybutyryl-CoA epimerase: NH44784_061101.
(S)-3-Hydroxybutanoyl-CoA <=> Acetoacetyl-CoA. (S)-3-Hydroxybutanoyl-CoA + NAD+ <=> Acetoacetyl-CoA + NADH + H+ (R01975, EC 1.1.1.35). Catalysed by 3-hydroxyacyl-CoA dehydrogenase / enoyl-CoA hydratase / 3-hydroxybutyryl-CoA epimerase: NH44784_061101; 3-hydroxyacyl-CoA dehydrogenase: NH44784_051731, NH44784_061121.
Acetoacetyl-CoA <=> Acetyl-CoA. 2 Acetyl-CoA <=> CoA + Acetoacetyl-CoA (R00238, EC 2.3.1.16, 2.3.1.9). Catalysed by acetyl-CoA C-acetyltransferase: NH44784_020831, NH44784_020931, NH44784_041231, NH44784_051741, NH44784_058141, NH44784_058211, NH44784_061091, NH44784_063941; acetyl-CoA acyltransferase: NH44784_051741, NH44784_054621, NH44784_061131.
2-Hydroxymuconate semialdehyde <=> 2-Hydroxymuconate. 2-Hydroxymuconate semialdehyde + NAD+ + H2O <=> 2-Hydroxymuconate + NADH + H+ (R02762, EC 1.2.1.85). Catalysed by aminomuconate-semialdehyde/2-hydroxymuconate-6-semialdehyde dehydrogenase: NH44784_030391.
2-Hydroxymuconate <=> gamma-Oxalocrotonate (R03966, EC 5.3.2.6). Catalysed by 4-oxalocrotonate tautomerase: NH44784_002931, NH44784_014891, NH44784_064081.
2-Hydroxy-5-methyl-cis,cis-muconic semialdehyde <=> 2-Hydroxy-5-methyl-cis,cis-muconate. 2-Hydroxy-5-methyl-cis,cis-muconic semialdehyde + NAD+ + H2O <=> 2-Hydroxy-5-methyl-cis,cis-muconate + NADH + H+ (R05353, EC 1.2.1.85). Catalysed by aminomuconate-semialdehyde/2-hydroxymuconate-6-semialdehyde dehydrogenase: NH44784_030391.
2-Hydroxy-5-methyl-cis,cis-muconate <=> 2-Oxo-5-methyl-cis-muconate (R05389, EC 5.3.2.6). Catalysed by 4-oxalocrotonate tautomerase: NH44784_002931, NH44784_014891, NH44784_064081.
Acetoacetyl-CoA <=> (R)-3-Hydroxybutanoyl-CoA. (R)-3-Hydroxybutanoyl-CoA + NADP+ <=> Acetoacetyl-CoA + NADPH + H+ (R01977, EC 1.1.1.36). Catalysed by acetoacetyl-CoA reductase: NH44784_004141, NH44784_006591, NH44784_028891.
Oxaloacetate + Acetyl-CoA <=> Citrate. Citrate + CoA <=> Acetyl-CoA + H2O + Oxaloacetate (R00351, EC 2.3.3.1, 2.3.3.5). Catalysed by citrate synthase: NH44784_004451, NH44784_026421, NH44784_028351, NH44784_051101; 2-methylcitrate synthase: NH44784_004541.
Isocitrate <=> Oxalosuccinate. Isocitrate + NADP+ <=> Oxalosuccinate + NADPH + H+ (R01899, EC 1.1.1.42). Catalysed by isocitrate dehydrogenase: NH44784_008091, NH44784_048311.
Oxalosuccinate <=> 2-Oxoglutarate. Oxalosuccinate <=> 2-Oxoglutarate + CO2 (R00268, EC 1.1.1.42). Catalysed by isocitrate dehydrogenase: NH44784_008091, NH44784_048311.
2-Oxoglutarate <=> L-Glutamate. L-Glutamate + NADP+ + H2O <=> 2-Oxoglutarate + Ammonia + NADPH + H+ (R00248, EC 1.4.1.13, 1.4.1.3, 1.4.1.4). Catalysed by glutamate dehydrogenase (NAD(P)+): NH44784_043691; glutamate dehydrogenase (NADP+): NH44784_024971; glutamate synthase (NADPH) large chain: NH44784_019821; glutamate synthase (NADPH) small chain: NH44784_019831.
5-Oxopentanoate <=> Glutarate. 5-Oxopentanoate + NAD+ + H2O <=> Glutarate + NADH + H+ (R02401, EC 1.2.1.20). Catalysed by succinate-semialdehyde dehydrogenase / glutarate-semialdehyde dehydrogenase: NH44784_022961, NH44784_060821.
Glutarate <=> Glutaryl-CoA. Glutarate + Succinyl-CoA <=> Glutaryl-CoA + Succinate (R13035, EC 2.8.3.-). Catalysed by glutaryl-CoA transferase: NH44784_012561, NH44784_017641, NH44784_053261.
Glutaryl-CoA <=> Crotonoyl-CoA. Glutaryl-CoA + Electron-transferring flavoprotein <=> Crotonoyl-CoA + Reduced electron-transferring flavoprotein + CO2 (R02488, EC 1.3.8.6). Catalysed by glutaryl-CoA dehydrogenase: NH44784_035191.
D-Lysine <=> 6-Amino-2-oxohexanoate (R13034). Catalysed by D-lysine oxidase: NH44784_046151.
Glycine <=> L-Serine. 5,10-Methylenetetrahydrofolate + Glycine + H2O <=> Tetrahydrofolate + L-Serine (R00945, EC 2.1.2.1). Catalysed by glycine hydroxymethyltransferase: NH44784_015011.
Hydroxypyruvate <=> D-Glycerate. D-Glycerate + NAD+ <=> Hydroxypyruvate + NADH + H+ (R01388, EC 1.1.1.81). Catalysed by glyoxylate/hydroxypyruvate reductase: NH44784_013731, NH44784_021771.
D-Glycerate <=> 2-Phospho-D-glycerate. D-Glycerate + ATP <=> 2-Phospho-D-glycerate + ADP (R08572, EC 2.7.1.165). Catalysed by glycerate 2-kinase: NH44784_012731.
2-Phospho-D-glycerate <=> Phosphoenolpyruvate. 2-Phospho-D-glycerate <=> Phosphoenolpyruvate + H2O (R00658, EC 4.2.1.11). Catalysed by enolase 1/2/3: NH44784_004681, NH44784_051661.
trans-3-Hydroxycinnamate <=> trans-2,3-Dihydroxycinnamate. trans-3-Hydroxycinnamate + Oxygen + NADH + H+ <=> trans-2,3-Dihydroxycinnamate + H2O + NAD+ (R06787, EC 1.14.13.127). Catalysed by 3-(3-hydroxy-phenyl)propionate hydroxylase: NH44784_012811, NH44784_028501, NH44784_029771.
trans-2,3-Dihydroxycinnamate <=> 2-Hydroxy-6-ketononatrienedioate. trans-2,3-Dihydroxycinnamate + Oxygen <=> 2-Hydroxy-6-ketononatrienedioate (R06788, EC 1.13.11.16). Catalysed by 2,3-dihydroxyphenylpropionate 1,2-dioxygenase: NH44784_059111.
Acetate <=> Acetyl-CoA. ATP + Acetate + CoA <=> AMP + Diphosphate + Acetyl-CoA (R00235, EC 6.2.1.1). Catalysed by acetyl-CoA synthetase: NH44784_004631, NH44784_004931, NH44784_040191.
10-Formyltetrahydrofolate <=> 5,10-Methenyltetrahydrofolate. 5,10-Methenyltetrahydrofolate + H2O <=> 10-Formyltetrahydrofolate + H+ (R01655, EC 3.5.4.9). Catalysed by methylenetetrahydrofolate dehydrogenase (NADP+) / methenyltetrahydrofolate cyclohydrolase: NH44784_042341.
5,10-Methenyltetrahydrofolate <=> 5,10-Methylenetetrahydrofolate. 5,10-Methylenetetrahydrofolate + NADP+ <=> 5,10-Methenyltetrahydrofolate + NADPH (R01220, EC 1.5.1.5). Catalysed by methylenetetrahydrofolate dehydrogenase (NADP+) / methenyltetrahydrofolate cyclohydrolase: NH44784_042341.
5,10-Methylenetetrahydrofolate <=> 5-Methyltetrahydrofolate. 5-Methyltetrahydrofolate + NAD+ <=> 5,10-Methylenetetrahydrofolate + NADH + H+ (R07168, EC 1.5.1.54). Catalysed by methylenetetrahydrofolate reductase (NADH): NH44784_024461, NH44784_052681.
Naphthalene <=> cis-1,2-Dihydronaphthalene-1,2-diol. Naphthalene + Oxygen + NADH + H+ <=> cis-1,2-Dihydronaphthalene-1,2-diol + NAD+ (R02968, EC 1.14.12.12). Catalysed by naphthalene 1,2-dioxygenase ferredoxin component: NH44784_011931.
(2R)-3-Sulfolactate <=> 3-Sulfopyruvate. (2R)-3-Sulfolactate + NAD+ <=> 3-Sulfopyruvate + NADH + H+ (R07136, EC 1.1.1.37). Catalysed by malate dehydrogenase: NH44784_004521.
D-Galactonate <=> 2-Dehydro-3-deoxy-D-galactonate. D-Galactonate <=> 2-Dehydro-3-deoxy-D-galactonate + H2O (R03033, EC 4.2.1.6). Catalysed by galactonate dehydratase: NH44784_027981, NH44784_028341.
D-Altronate <=> 2-Dehydro-3-deoxy-D-gluconate. D-Altronate <=> 2-Dehydro-3-deoxy-D-gluconate + H2O (R01540, EC 4.2.1.7). Catalysed by altronate dehydratase large subunit: NH44784_060091.
3-Oxopropanoate <=> Acetyl-CoA. 3-Oxopropanoate + CoA + NAD+ <=> Acetyl-CoA + CO2 + NADH + H+ (R00705, EC 1.2.1.18, 1.2.1.27). Catalysed by malonate-semialdehyde dehydrogenase (acetylating) / methylmalonate-semialdehyde dehydrogenase: NH44784_005021, NH44784_029371.
3-Oxopropanoate <=> Acetyl-CoA. 3-Oxopropanoate + CoA + NADP+ <=> Acetyl-CoA + CO2 + NADPH + H+ (R00706, EC 1.2.1.18). Catalysed by malonate-semialdehyde dehydrogenase (acetylating) / methylmalonate-semialdehyde dehydrogenase: NH44784_005021, NH44784_029371.
(S)-Malate <=> Pyruvate + CO2. (S)-Malate + NADP+ <=> Pyruvate + CO2 + NADPH + H+ (R00216, EC 1.1.1.40). Catalysed by malate dehydrogenase (oxaloacetate-decarboxylating)(NADP+): NH44784_004421, NH44784_034331.
Thiosulfate <=> Tetrathionate. 2 Thiosulfate + 2 Ferricytochrome c <=> Tetrathionate + 2 Ferrocytochrome c (R00029, EC 1.8.2.2). Catalysed by thiosulfate dehydrogenase: NH44784_028751, NH44784_045251, NH44784_061561.
Salicylate <=> 2,5-Dihydroxybenzoate. Salicylate + NADH + Oxygen + H+ <=> 2,5-Dihydroxybenzoate + NAD+ + H2O (R07709, EC 1.14.13.172). Catalysed by naphthalene 1,2-dioxygenase ferredoxin component: NH44784_011931; salicylate 5-hydroxylase large subunit: NH44784_011911; salicylate 5-hydroxylase small subunit: NH44784_011921.
Salicylate <=> 2,5-Dihydroxybenzoate. Salicylate + NADPH + Oxygen + H+ <=> 2,5-Dihydroxybenzoate + NADP+ + H2O (R07710, EC 1.14.13.172). Catalysed by naphthalene 1,2-dioxygenase ferredoxin component: NH44784_011931; salicylate 5-hydroxylase large subunit: NH44784_011911; salicylate 5-hydroxylase small subunit: NH44784_011921.
Acetaldehyde <=> Acetate. Acetaldehyde + NAD+ + H2O <=> Acetate + NADH + H+ (R00710, EC 1.2.1.3). Catalysed by aldehyde dehydrogenase (NAD+): NH44784_041661.
Acetaldehyde <=> Acetate. Acetaldehyde + NADP+ + H2O <=> Acetate + NADPH + H+ (R00711, EC 1.2.1.-). Catalysed by aldehyde dehydrogenase: NH44784_018301.
Glycolate <=> Glyoxylate. Glycolate + NADP+ <=> Glyoxylate + NADPH + H+ (R00465, EC 1.1.1.79). Catalysed by glyoxylate/hydroxypyruvate reductase: NH44784_013731, NH44784_021771.
Glycolate <=> Glyoxylate. Glycolate + Oxygen <=> Glyoxylate + Hydrogen peroxide (R00475, EC 1.1.3.15). Catalysed by glycolate dehydrogenase FAD-linked subunit: NH44784_001881; glycolate dehydrogenase FAD-binding subunit: NH44784_001871; glycolate dehydrogenase iron-sulfur subunit: NH44784_001861.
Glycolate <=> Glyoxylate. Glycolate + Acceptor <=> Glyoxylate + Reduced acceptor (R00476, EC 1.1.99.14). Catalysed by glycolate dehydrogenase FAD-linked subunit: NH44784_001881; glycolate dehydrogenase FAD-binding subunit: NH44784_001871; glycolate dehydrogenase iron-sulfur subunit: NH44784_001861.
Succinate <=> Succinyl-CoA. Succinyl-CoA + Acetate <=> Acetyl-CoA + Succinate (R10343, EC 2.8.3.18). Catalysed by succinyl-CoA:acetate CoA-transferase: NH44784_036741.
Fumarate + Acetoacetate <=> 4-Fumarylacetoacetate. Acetoacetate + Fumarate <=> 4-Fumarylacetoacetate + H2O (R01364, EC 3.7.1.2). Catalysed by fumarylacetoacetase: NH44784_029731; fumarylacetoacetate (FAA) hydrolase: NH44784_028461.
(S)-Malate <=> Glyoxylate. (S)-Malate + CoA <=> Acetyl-CoA + H2O + Glyoxylate (R00472, EC 2.3.3.9). Catalysed by malate synthase: NH44784_023451.
Pyruvate <=> Phosphoenolpyruvate. ATP + Pyruvate <=> ADP + Phosphoenolpyruvate (R00200, EC 2.7.1.40). Catalysed by pyruvate kinase: NH44784_012721.
Phosphoenolpyruvate <=> 3-Phosphonopyruvate (R00661, EC 5.4.2.9). Catalysed by phosphoenolpyruvate phosphomutase: NH44784_064211.
Phosphonoacetaldehyde <=> Acetaldehyde. Phosphonoacetaldehyde + H2O <=> Acetaldehyde + Orthophosphate (R00747, EC 3.11.1.1). Catalysed by phosphonoacetaldehyde hydrolase: NH44784_002751.
Pyruvate <=> Acetyl-CoA. Pyruvate + CoA + NAD+ <=> Acetyl-CoA + CO2 + NADH + H+ (R00209, EC 1.2.1.104). Catalysed by pyruvate dehydrogenase E1 component: NH44784_004411, NH44784_040051, NH44784_042371; dihydrolipoyl dehydrogenase: NH44784_004311, NH44784_027011, NH44784_041831, NH44784_042391, NH44784_044821; pyruvate dehydrogenase E2 component (dihydrolipoyllysine-residue acetyltransferase): NH44784_027021, NH44784_042381.
Pyruvate + Succinate semialdehyde <=> 2,4-Dihydroxyhept-2-enedioate. Succinate semialdehyde + Pyruvate <=> 2,4-Dihydroxyhept-2-enedioate (R01647, EC 4.1.2.52). Catalysed by 4-hydroxy-2-oxoheptanedioate aldolase: NH44784_056781.
Succinate semialdehyde <=> Succinate. Succinate semialdehyde + NAD+ + H2O <=> Succinate + NADH + H+ (R00713, EC 1.2.1.16). Catalysed by succinate-semialdehyde dehydrogenase / glutarate-semialdehyde dehydrogenase: NH44784_022961, NH44784_060821.
Succinate semialdehyde <=> Succinate. Succinate semialdehyde + NADP+ + H2O <=> Succinate + NADPH + H+ (R00714, EC 1.2.1.16, 1.2.1.79). Catalysed by succinate-semialdehyde dehydrogenase / glutarate-semialdehyde dehydrogenase: NH44784_022961, NH44784_060821.
(S)-3-Hydroxybutanoyl-CoA <=> Acetoacetyl-CoA. (S)-3-Hydroxybutanoyl-CoA + NADP+ <=> Acetoacetyl-CoA + NADPH + H+ (R01976, EC 1.1.1.157). Catalysed by 3-hydroxybutyryl-CoA dehydrogenase: NH44784_017631, NH44784_026891, NH44784_036121, NH44784_036131, NH44784_040771, NH44784_057831.
3-Methyl-cis,cis-hexadienedioate <=> 3-Methylmuconolactone (R09229, EC 5.5.1.1). Catalysed by muconate cycloisomerase: NH44784_048941.
Oxaloacetate <=> Phosphoenolpyruvate. GTP + Oxaloacetate <=> GDP + Phosphoenolpyruvate + CO2 (R00431, EC 4.1.1.32). Catalysed by phosphoenolpyruvate carboxykinase (GTP): NH44784_040201.
Oxaloacetate <=> Phosphoenolpyruvate. ITP + Oxaloacetate <=> IDP + Phosphoenolpyruvate + CO2 (R00726, EC 4.1.1.32). Catalysed by phosphoenolpyruvate carboxykinase (GTP): NH44784_040201.
Adipyl-CoA <=> 5-Carboxy-2-pentenoyl-CoA. Adipyl-CoA + FAD <=> 5-Carboxy-2-pentenoyl-CoA + FADH2 (R06943, EC 1.3.99.-). Catalysed by acyl-CoA dehydrogenase: NH44784_017651.
L-Glutamate <=> L-Glutamine. 2 L-Glutamate + NADP+ <=> L-Glutamine + 2-Oxoglutarate + NADPH + H+ (R00114, EC 1.4.1.13). Catalysed by glutamate synthase (NADPH) large chain: NH44784_019821; glutamate synthase (NADPH) small chain: NH44784_019831.
L-Glutamate <=> 2-Oxoglutarate. L-Glutamate + NAD+ + H2O <=> 2-Oxoglutarate + Ammonia + NADH + H+ (R00243, EC 1.4.1.3). Catalysed by glutamate dehydrogenase (NAD(P)+): NH44784_043691.
2-Oxoglutarate <=> Succinyl-CoA. 2-Oxoglutarate + CoA + NAD+ <=> Succinyl-CoA + CO2 + NADH + H+ (R08549, EC 1.2.1.105). Catalysed by 2-oxoglutarate dehydrogenase E1 component: NH44784_004341; dihydrolipoyl dehydrogenase: NH44784_004311, NH44784_027011, NH44784_041831, NH44784_042391, NH44784_044821; 2-oxoglutarate dehydrogenase E2 component (dihydrolipoamide succinyltransferase): NH44784_004321.
